# Porphyrin metabolism - Thalassotalea sp. LPB0316
KEGG pathway thab00860
Organism: Thalassotalea sp. LPB0316 (Prokaryotes > Bacteria > other Gammaproteobacteria > Thalassotalea)
The steps and any description are KEGG's general ones. This genome's genes are matched to them by orthology.
Class: Metabolism > Metabolism of cofactors and vitamins

## Heme biosynthesis, plants and bacteria, glutamate => heme (module M00121, partly present)
1) L-Glutamate => L-Glutamyl-tRNA(Glu). tRNA(Glu) + L-Glutamate + ATP <=> L-Glutamyl-tRNA(Glu) + Diphosphate + AMP (R05578, EC 6.1.1.17). Catalysed by glutamyl-tRNA synthetase: gltX (LP316_09535).
2) L-Glutamyl-tRNA(Glu) => (S)-4-Amino-5-oxopentanoate. L-Glutamyl-tRNA(Glu) + NADPH + H+ <=> (S)-4-Amino-5-oxopentanoate + tRNA(Glu) + NADP+ (R04109, EC 1.2.1.70). Catalysed by glutamyl-tRNA reductase: LP316_09125.
3) (S)-4-Amino-5-oxopentanoate => 5-Aminolevulinate. 5-Aminolevulinate <=> (S)-4-Amino-5-oxopentanoate (R02272, EC 5.4.3.8). Catalysed by glutamate-1-semialdehyde 2,1-aminomutase: hemL (LP316_05270).
4) 5-Aminolevulinate => Porphobilinogen. 2 5-Aminolevulinate <=> Porphobilinogen + 2 H2O (R00036, EC 4.2.1.24). Catalysed by porphobilinogen synthase: hemB (LP316_03130).
5) Porphobilinogen => Hydroxymethylbilane. 4 Porphobilinogen + H2O <=> Hydroxymethylbilane + 4 Ammonia (R00084, EC 2.5.1.61). Catalysed by hydroxymethylbilane synthase: hemC (LP316_03070).
6) Hydroxymethylbilane => Uroporphyrinogen III. Reaction R03165. No gene is listed for this step.
7) Uroporphyrinogen III => Coproporphyrinogen III. Uroporphyrinogen III <=> Coproporphyrinogen III + 4 CO2 (R03197, EC 4.1.1.37). Catalysed by uroporphyrinogen decarboxylase: hemE (LP316_04745).
8) Coproporphyrinogen III => Protoporphyrinogen IX. Coproporphyrinogen III + Oxygen <=> Protoporphyrinogen IX + 2 CO2 + 2 H2O (R03220, EC 1.3.3.3). Catalysed by coproporphyrinogen III oxidase: hemF (LP316_03655). Alternatively: Coproporphyrinogen III + 2 S-Adenosyl-L-methionine <=> Protoporphyrinogen IX + 2 CO2 + 2 L-Methionine + 2 5'-Deoxyadenosine (R06895, EC 1.3.98.3). Catalysed by oxygen-independent coproporphyrinogen III oxidase: hemN (LP316_02425).
9) Protoporphyrinogen IX => Protoporphyrin. Protoporphyrinogen IX + 3 Acceptor <=> Protoporphyrin + 3 Reduced acceptor (R12605, EC 1.3.99.-). Catalysed by protoporphyrinogen IX oxidase: hemJ (LP316_05295).
10) Protoporphyrin => Heme. Protoporphyrin + Fe2+ <=> Heme + 2 H+ (R00310, EC 4.98.1.1). Catalysed by protoporphyrin/coproporphyrin ferrochelatase: LP316_00660.

## Further reactions
Uroporphyrinogen III => Precorrin 2. 2 S-Adenosyl-L-methionine + Uroporphyrinogen III <=> 2 S-Adenosyl-L-homocysteine + Precorrin 2 (R03194, EC 2.1.1.107). Catalysed by uroporphyrin-III C-methyltransferase: cobA (LP316_14075).
Hydrogenobyrinate a,c diamide => Cob(II)yrinate a,c diamide. Hydrogenobyrinate a,c diamide + Cobalt ion + ATP + H2O <=> Cob(II)yrinate a,c diamide + Orthophosphate + ADP + H+ (R05227, EC 6.6.1.2). Catalysed by cobaltochelatase CobS: LP316_14525.
Cob(II)yrinate a,c diamide => Adenosyl cobyrinate a,c diamide. 2 ATP + 2 Cob(II)yrinate a,c diamide + [Reduced NADPH---hemoprotein reductase] <=> 2 Triphosphate + 2 Adenosyl cobyrinate a,c diamide + [Oxidized NADPH---hemoprotein reductase] (R12184, EC 2.5.1.17). Catalysed by cob(I)alamin adenosyltransferase: cobO (LP316_01055).
Coproporphyrin III => Fe-coproporphyrin III. Fe-coproporphyrin III + 2 H+ <=> Coproporphyrin III + Fe2+ (R11329, EC 4.99.1.9). Catalysed by protoporphyrin/coproporphyrin ferrochelatase: LP316_00660.
Cob(I)yrinate a,c diamide => Adenosyl cobyrinate a,c diamide. Cob(I)yrinate a,c diamide + ATP <=> Adenosyl cobyrinate a,c diamide + Triphosphate (R05220, EC 2.5.1.17). Catalysed by cob(I)alamin adenosyltransferase: cobO.
Uroporphyrinogen I => Coproporphyrinogen I. Uroporphyrinogen I <=> Coproporphyrinogen I + 4 CO2 (R04972, EC 4.1.1.37). Catalysed by uroporphyrinogen decarboxylase: hemE.
Fe2+ => Fe3+. Oxygen + 4 Fe2+ + 4 H+ <=> 4 Fe3+ + 2 H2O (R00078, EC 1.16.3.1). Catalysed by bacterioferritin: bfr (LP316_01155).
Heme => Heme O. Heme + H2O + trans,trans-Farnesyl diphosphate <=> Heme O + Diphosphate (R07411, EC 2.5.1.141). Catalysed by heme o synthase: LP316_02600.
Heme O => Heme A. Heme O + H2O + 2 Acceptor <=> Heme A + 2 Reduced acceptor (R07412, EC 1.17.99.9). Catalysed by heme a synthase: LP316_02595.
Cob(I)alamin => Cobamide coenzyme. ATP + Cob(I)alamin <=> Triphosphate + Cobamide coenzyme (R01492, EC 2.5.1.17). Catalysed by cob(I)alamin adenosyltransferase: cobO.
Cobinamide => Adenosyl cobinamide. ATP + Cobinamide <=> Triphosphate + Adenosyl cobinamide (R07268, EC 2.5.1.17). Catalysed by cob(I)alamin adenosyltransferase: cobO.
